KBase model GCF_000008325.1: Vitamin B6 metabolism
Organism: Methylococcus capsulatus str. Bath
6 reactions and 5 genes.
The model file names no subsystems; reactions are grouped by the subsystem or pathway that their identifiers have in BiGG, VMH, KEGG or MetaCyc, so a group may be only a fragment of its pathway.

reaction | equation | compartment | EC | gene rule | PMID
rxn04070_c0: pyridoxine 5'-phosphate synthase | 1-deoxy-D-xylulose5-phosphate + 3-Amino-2-oxopropyl phosphate => 2 H2O + Phosphate + H+ + Pyridoxine phosphate | cytosol | 2.6.99.2 | pdxJ [MCA_RS08195] | -
rxn01331_c0: D-erythrose 4-phosphate:NAD+ oxidoreductase | H2O + NAD + D-Erythrose4-phosphate => NADH + 2 H+ + 4-Phosphoerythronate | cytosol | 1.2.1.72 | gap [MCA_RS12720] | -
rxn03951_c0: NAD-dependent threonine 4-phosphate dehydrogenase | NAD + 4-(Phosphonooxy)-threonine <=> NADH + H+ + 2-Amino-3-oxo-4-phosphonooxybutyrate | cytosol | 1.1.1.262 | pdxA [MCA_RS02995] | -
rxn03446_c0: O-Phospho-4-hydroxy-L-threonine phospho-lyase (adding water) | H2O + 4-(Phosphonooxy)-threonine => Phosphate + 4-Hydroxy-L-threonine | cytosol | 4.2.3.1 | thrC [MCA_RS02960] | -
rxn03445_c0: O-Phospho-4-hydroxy-L-threonine:2-oxoglutarate aminotransferase | 2-Oxoglutarate + 4-(Phosphonooxy)-threonine <=> L-Glutamate + 2-Oxo-3-hydroxy-4-phosphobutanoate | cytosol | 2.6.1.52 | serC [MCA_RS06985] | -
rxn05144_c0: Pyridoxal 5-phosphate synthase | L-Glutamine + Glyceraldehyde3-phosphate + D-Ribulose5-phosphate => 3 H2O + Phosphate + Pyridoxal phosphate + L-Glutamate + H+ | cytosol | - | - | -